Alanine and aspartate metabolism in Streptococcus pneumoniae 7286 06
Subsystem of AGORA2 Streptococcus pneumoniae 7286 06, a genome-scale metabolic model of Streptococcus pneumoniae 7286 06, version 2.01. It holds 8 reactions and 9 genes.

1. L-alanine dehydrogenase, EC 1.4.1.1
   L-alanine + H2O + NAD+ -> H+ + NADH + Ammonium + Pyruvate  (cytosol)
   Genes: 760869.3.1197.peg or 760869.3.1198.peg or 760869.3.1199.peg

2. Alanine Racemase, EC 5.1.1.1
   L-alanine <-> D-alanine  (cytosol)
   Genes: 760869.3.1580.peg

3. D-alanine--D-alanine ligase (EC 6.3.2.4)
   2 D-alanine + ATP -> ADP + D-Alanyl-D-alanine + H+ + phosphate  (cytosol)

4. Argininosuccinate Lyase, EC 4.3.2.1
   N(omega)-(L-Arginino)succinate <-> L-arginine + Fumarate  (cytosol)
   Genes: 760869.3.53_25.peg

5. Argininosuccinate Synthase, EC 6.3.4.5
   L-aspartate + ATP + L-citrulline -> AMP + N(omega)-(L-Arginino)succinate + H+ + Diphosphate  (cytosol)
   Genes: 760869.3.108_23.peg

6. asparagine synthetase, EC 6.3.1.1
   L-aspartate + ATP + Ammonium -> AMP + L-asparagine + H+ + Diphosphate  (cytosol)
   Genes: 760869.3.1872.peg

7. L-Asparagine Amidohydrolase / Cyanoamino Acid Metabolism / Nitrogen Metabolism Ec:3.5.1.1 Ec:3.5.1.38
   L-asparagine + H2O -> L-aspartate + Ammonium  (cytosol)
   Genes: 760869.3.1900_15.peg

8. Aspartate Transaminase, EC 2.6.1.1
   2-Oxoglutarate + L-aspartate <-> L-glutamate + Oxaloacetate  (cytosol)
   Genes: 760869.3.1422.peg

Genes: 760869.3.1197.peg, 760869.3.1198.peg, 760869.3.1199.peg, 760869.3.1580.peg, 760869.3.53_25.peg, 760869.3.108_23.peg, 760869.3.1872.peg, 760869.3.1422.peg, 760869.3.1900_15.peg